glycogen degradation II in an organism or community that the file does not name
Subsystem of output_pathwaytools_HS (PaulineGHG/aucomana), a genome-scale metabolic model of an organism or community that the file does not name. It holds 5 reactions and 5 genes.

1. glucokinase (GLUCOKIN-RXN)
   D-glucopyranose + ATP → D-glucopyranose 6-phosphate + ADP + H+  (cytosol)
   Genes: CP000802_1_2514

2. phosphoglucomutase, alpha-D-glucose phosphate-specific (PHOSPHOGLUCMUT-RXN)
   α-D-glucopyranose 1-phosphate ⇌ D-glucopyranose 6-phosphate  (cytosol)
   Genes: CP000802_1_0733

3. maltodextrin phosphorylase (GLYCOPHOSPHORYL-RXN)
   a glycogen + phosphate → an α-limit dextrin + α-D-glucopyranose 1-phosphate  (cytosol)
   Genes: (CP000802_1_3617) or (CP000802_1_3630)

4. 4-alpha-glucanotransferase (RXN-19947)
   an α-limit dextrin → a debranched α-limit dextrin  (cytosol)
   Genes: CP000802_1_3616

5. maltodextrin phosphorylase (RXN-9025)
   a debranched α-limit dextrin + phosphate → α-D-glucopyranose 1-phosphate  (cytosol)
   Genes: (CP000802_1_3617) or (CP000802_1_3630)